A KEGG organism pathway
Organism: Chitinophaga sp. MD30 (Prokaryotes > Bacteria > Bacteroidota > Chitinophaga) (part 6 of 7)
Projected from a reference pathway through KEGG orthologs, so not all of it need apply to this organism.

[Further reactions]
  Sinapyl alcohol <=> Syringyl lignin (R03919, EC 1.11.1.21). Catalysed by catalase-peroxidase: katG.
  Itaconate <=> Itaconyl-CoA. ATP + Itaconate + CoA <=> ADP + Orthophosphate + Itaconyl-CoA (R02404, EC 6.2.1.5). Catalysed by succinyl-CoA synthetase alpha subunit: CK934_07475; succinyl-CoA synthetase beta subunit: CK934_27480.
  Glycerone phosphate <=> Methylglyoxal. Glycerone phosphate <=> Methylglyoxal + Orthophosphate (R01016, EC 4.2.3.3). Catalysed by methylglyoxal synthase: CK934_04715.
  GTP <=> Guanosine 3'-diphosphate 5'-triphosphate. ATP + GTP <=> AMP + Guanosine 3'-diphosphate 5'-triphosphate (R00429, EC 2.7.6.5). Catalysed by GTP diphosphokinase / guanosine-3',5'-bis(diphosphate) 3'-diphosphatase: CK934_00275.
  Guanosine 3'-diphosphate 5'-triphosphate <=> Guanosine 3',5'-bis(diphosphate). Guanosine 3'-diphosphate 5'-triphosphate + H2O <=> Guanosine 3',5'-bis(diphosphate) + Orthophosphate (R03409, EC 3.6.1.11, 3.6.1.40). Catalysed by exopolyphosphatase / guanosine-5'-triphosphate,3'-diphosphate pyrophosphatase: CK934_20550.
  Guanosine 3',5'-bis(diphosphate) <=> GDP. Guanosine 3',5'-bis(diphosphate) + H2O <=> GDP + Diphosphate (R00336, EC 3.1.7.2). Catalysed by GTP diphosphokinase / guanosine-3',5'-bis(diphosphate) 3'-diphosphatase: CK934_00275.
  GDP <=> GTP. GTP + Pyruvate <=> GDP + Phosphoenolpyruvate (R00430, EC 2.7.1.40). Catalysed by pyruvate kinase: pyk.
  Guanine <=> GMP. GMP + Diphosphate <=> Guanine + 5-Phospho-alpha-D-ribose 1-diphosphate (R01229, EC 2.4.2.8). Catalysed by hypoxanthine phosphoribosyltransferase: hpt (CK934_28695).
  Xanthine <=> Xanthosine 5'-phosphate. Xanthosine 5'-phosphate + Diphosphate <=> Xanthine + 5-Phospho-alpha-D-ribose 1-diphosphate (R02142, EC 2.4.2.8). Catalysed by hypoxanthine phosphoribosyltransferase: hpt.
  Xanthosine 5'-phosphate <=> Xanthosine. Xanthosine 5'-phosphate + H2O <=> Xanthosine + Orthophosphate (R02719, EC 3.1.3.5). Catalysed by 5'-nucleotidase: CK934_02435; 5'/3'-nucleotidase: CK934_00310.
  Xanthosine <=> Xanthine. Xanthosine + Orthophosphate <=> Xanthine + alpha-D-Ribose 1-phosphate (R02297, EC 2.4.2.1). Catalysed by purine-nucleoside phosphorylase: CK934_01555, CK934_27475.
  Deoxyguanosine <=> dGMP. dGMP + H2O <=> Deoxyguanosine + Orthophosphate (R01968, EC 3.1.3.5). Catalysed by 5'-nucleotidase: CK934_02435; 5'/3'-nucleotidase: CK934_00310.
  Deoxyguanosine <=> Guanine. Deoxyguanosine + Orthophosphate <=> Guanine + 2-Deoxy-D-ribose 1-phosphate (R01969, EC 2.4.2.1). Catalysed by purine-nucleoside phosphorylase: CK934_01555, CK934_27475.
  Dihydrofolate <=> Folate. Dihydrofolate + NAD+ <=> Folate + NADH + H+ (R02235, EC 1.5.1.3). Catalysed by dihydrofolate reductase: CK934_12660, CK934_22385.
  Folate <=> Tetrahydrofolate. Tetrahydrofolate + 2 NAD+ <=> Folate + 2 NADH + 2 H+ (R00937, EC 1.5.1.3). Catalysed by dihydrofolate reductase: CK934_12660, CK934_22385.
  Tetrahydrofolate <=> 10-Formyltetrahydrofolate. 10-Formyltetrahydrofolate + H2O <=> Formate + Tetrahydrofolate (R00944, EC 3.5.1.10). Catalysed by formyltetrahydrofolate deformylase: purU (CK934_12070).
  Folinic acid <=> 5,10-Methenyltetrahydrofolate. ATP + Folinic acid + H+ <=> ADP + Orthophosphate + 5,10-Methenyltetrahydrofolate (R02301, EC 6.3.3.2). Catalysed by 5-formyltetrahydrofolate cyclo-ligase: CK934_20650.
  Tetrahydrofolate <=> 10-Formyltetrahydrofolate. L-Methionyl-tRNA + 10-Formyltetrahydrofolate <=> Tetrahydrofolate + N-Formylmethionyl-tRNA (R03940, EC 2.1.2.9). Catalysed by methionyl-tRNA formyltransferase: CK934_26720.
  Tetrahydrofolate <=> 5,10-Methenyltetrahydrofolate. 5'-Phosphoribosylglycinamide + 5,10-Methenyltetrahydrofolate + H2O <=> 5'-Phosphoribosyl-N-formylglycinamide + Tetrahydrofolate (R04326, EC 2.1.2.2). Catalysed by phosphoribosylglycinamide formyltransferase 1: purN.
  Folate <=> Tetrahydrofolate. Tetrahydrofolate + 2 NADP+ <=> Folate + 2 NADPH + 2 H+ (R00940, EC 1.5.1.3). Catalysed by dihydrofolate reductase: CK934_12660, CK934_22385.
  Dihydrofolate <=> Folate. Dihydrofolate + NADP+ <=> Folate + NADPH + H+ (R02236, EC 1.5.1.3). Catalysed by dihydrofolate reductase: CK934_12660, CK934_22385.
  L-Methionine <=> Methanethiol. O-Acetyl-L-homoserine + Methanethiol <=> L-Methionine + Acetate (R00651, EC 2.5.1.49). Catalysed by O-acetylhomoserine (thiol)-lyase: CK934_14420.
  Thiosulfate <=> Sulfite. Thiosulfate + Cyanide ion <=> Sulfite + Thiocyanate (R01931, EC 2.8.1.1). Catalysed by thiosulfate/3-mercaptopyruvate sulfurtransferase: CK934_20265.
  AMP <=> Adenine. AMP + H2O <=> Adenine + D-Ribose 5-phosphate (R00182, EC 3.2.2.4). Catalysed by AMP nucleosidase: CK934_09390.
  Adenosine <=> Adenine. Adenosine + Orthophosphate <=> Adenine + alpha-D-Ribose 1-phosphate (R01561, EC 2.4.2.1). Catalysed by purine-nucleoside phosphorylase: CK934_01555, CK934_27475.
  dATP <=> dADP. dATP + Pyruvate <=> dADP + Phosphoenolpyruvate (R01138, EC 2.7.1.40). Catalysed by pyruvate kinase: pyk.
  dADP <=> dAMP. ATP + dAMP <=> ADP + dADP (R01547, EC 2.7.4.3). Catalysed by adenylate kinase: CK934_05365.
  dAMP <=> Deoxyadenosine. dAMP + H2O <=> Deoxyadenosine + Orthophosphate (R02088, EC 3.1.3.5). Catalysed by 5'-nucleotidase: CK934_02435; 5'/3'-nucleotidase: CK934_00310.
  Deoxyadenosine <=> Deoxyinosine. Deoxyadenosine + H2O <=> Deoxyinosine + Ammonia (R02556, EC 3.5.4.4). Catalysed by adenosine deaminase: CK934_15685.
  Deoxyadenosine <=> Adenine. Deoxyadenosine + Orthophosphate <=> Adenine + 2-Deoxy-D-ribose 1-phosphate (R02557, EC 2.4.2.1). Catalysed by purine-nucleoside phosphorylase: CK934_01555, CK934_27475.
  dAMP <=> Deoxyadenosine. ATP + Deoxyadenosine <=> ADP + dAMP (R02089, EC 2.7.1.76). Catalysed by deoxyadenosine/deoxycytidine kinase: CK934_28470.
  L-Methionine <=> L-Methionine S-oxide. L-Methionine + Thioredoxin disulfide + H2O <=> L-Methionine S-oxide + Thioredoxin (R02025, EC 1.8.4.14). Catalysed by L-methionine (R)-S-oxide reductase: CK934_16265.
  Cob(I)yrinate a,c diamide <=> Adenosyl cobyrinate a,c diamide. Cob(I)yrinate a,c diamide + ATP <=> Adenosyl cobyrinate a,c diamide + Triphosphate (R05220, EC 2.5.1.17). Catalysed by cob(I)alamin adenosyltransferase: CK934_28495.
  Hypoxanthine <=> Adenine. Adenine + H2O <=> Hypoxanthine + Ammonia (R01244, EC 3.5.4.2). Catalysed by adenine deaminase: ade (CK934_07345).
  Hypoxanthine <=> Deoxyinosine. Deoxyinosine + Orthophosphate <=> Hypoxanthine + 2-Deoxy-D-ribose 1-phosphate (R02748, EC 2.4.2.1). Catalysed by purine-nucleoside phosphorylase: CK934_01555, CK934_27475.
  IMP <=> Hypoxanthine. IMP + Diphosphate <=> Hypoxanthine + 5-Phospho-alpha-D-ribose 1-diphosphate (R01132, EC 2.4.2.8). Catalysed by hypoxanthine phosphoribosyltransferase: hpt.
  Dimethylallyl diphosphate <=> tRNA containing 6-isopentenyladenosine. Dimethylallyl diphosphate + tRNA adenine <=> Diphosphate + tRNA containing 6-isopentenyladenosine (R01122, EC 2.5.1.75). Catalysed by tRNA dimethylallyltransferase: CK934_13975.
  3-Methyl-2-oxobutanoic acid <=> [Dihydrolipoyllysine-residue (2-methylpropanoyl)transferase] S-(2-methylpropanoyl)dihydrolipoyllysine. 3-Methyl-2-oxobutanoic acid + Enzyme N6-(lipoyl)lysine <=> [Dihydrolipoyllysine-residue (2-methylpropanoyl)transferase] S-(2-methylpropanoyl)dihydrolipoyllysine + CO2 (R01701, EC 1.2.4.4). Catalysed by 2-oxoisovalerate dehydrogenase E1 component: CK934_05165, CK934_09445.
  2-Oxobutanoate <=> 2-(alpha-Hydroxypropyl)thiamine diphosphate. 2-Oxobutanoate + Thiamin diphosphate <=> 2-(alpha-Hydroxypropyl)thiamine diphosphate + CO2 (R10996, EC 1.2.4.4). Catalysed by 2-oxoisovalerate dehydrogenase E1 component: CK934_05165, CK934_09445.
  2-(alpha-Hydroxypropyl)thiamine diphosphate <=> Enzyme N6-(S-propyldihydrolipoyl)lysine. 2-(alpha-Hydroxypropyl)thiamine diphosphate + Enzyme N6-(lipoyl)lysine <=> Enzyme N6-(S-propyldihydrolipoyl)lysine + Thiamin diphosphate (R10997, EC 1.2.4.4). Catalysed by 2-oxoisovalerate dehydrogenase E1 component: CK934_05165, CK934_09445.
  (S)-3-Methyl-2-oxopentanoic acid <=> [Dihydrolipoyllysine-residue (2-methylpropanoyl)transferase] S-(2-methylbutanoyl)dihydrolipoyllysine. (S)-3-Methyl-2-oxopentanoic acid + Enzyme N6-(lipoyl)lysine <=> [Dihydrolipoyllysine-residue (2-methylpropanoyl)transferase] S-(2-methylbutanoyl)dihydrolipoyllysine + CO2 (R04225, EC 1.2.4.4). Catalysed by 2-oxoisovalerate dehydrogenase E1 component: CK934_05165, CK934_09445.
  alpha-D-Glucose <=> D-Fructose (R00878, EC 5.3.1.5). Catalysed by xylose isomerase: xylA (CK934_11455).
  D-Fructose <=> D-Fructose 6-phosphate. ATP + D-Fructose <=> ADP + D-Fructose 6-phosphate (R00760, EC 2.7.1.4). Catalysed by fructokinase: CK934_18285.
  D-Fructose 1-phosphate <=> Glycerone phosphate. D-Fructose 1-phosphate <=> Glycerone phosphate + D-Glyceraldehyde (R02568, EC 4.1.2.13). Catalysed by fructose-bisphosphate aldolase, class II: CK934_20690; fructose-bisphosphate aldolase, class I: CK934_13185.
  alpha-D-Glucose <=> beta-D-Glucose (R01602, EC 5.1.3.3). Catalysed by aldose 1-epimerase: CK934_03370, CK934_09125, CK934_11460.
  beta-D-Glucose <=> beta-D-Glucose 6-phosphate. ATP + beta-D-Glucose <=> ADP + beta-D-Glucose 6-phosphate (R01600, EC 2.7.1.2). Catalysed by glucokinase: glk; glucokinase: CK934_27115.
  alpha-D-Glucose <=> Dextrin. Dextrin + H2O <=> D-Glucose + Dextrin (R01791, EC 3.2.1.3). Catalysed by glucan 1,4-alpha-glucosidase: CK934_01235.
  CTP <=> CMP. CTP + H2O <=> CMP + Diphosphate (R00515, EC 3.6.1.-). Catalysed by nucleoside triphosphate pyrophosphatase: maf (CK934_11705).
  CMP <=> Cytidine. CMP + H2O <=> Cytidine + Orthophosphate (R00511, EC 3.1.3.5). Catalysed by 5'-nucleotidase: CK934_02435; 5'/3'-nucleotidase: CK934_00310.
  Cytidine <=> Uridine. Cytidine + H2O <=> Uridine + Ammonia (R01878, EC 3.5.4.5). Catalysed by cytidine deaminase: CK934_12740.
  CDP <=> CMP. ATP + CMP <=> ADP + CDP (R00512, EC 2.7.4.25). Catalysed by CMP/dCMP kinase: CK934_27720.
  dCTP <=> dUTP. dCTP + H2O <=> dUTP + Ammonia (R02325, EC 3.5.4.13). Catalysed by dCTP deaminase: CK934_25285.
  L-Serine <=> Dehydroalanine. L-Serine <=> Dehydroalanine + H2O (R00590, EC 4.3.1.17). Catalysed by L-serine dehydratase: CK934_25135.
  L-Serine <=> L-Cysteine. L-Serine + Hydrogen sulfide <=> L-Cysteine + H2O (R00891, EC 4.2.1.22). Catalysed by cystathionine beta-synthase: CK934_20660.
  L-Serine <=> 5,10-Methylenetetrahydromethanopterin. L-Serine + 5,6,7,8-Tetrahydromethanopterin <=> 5,10-Methylenetetrahydromethanopterin + Glycine + H2O (R09099, EC 2.1.2.1). Catalysed by glycine hydroxymethyltransferase: glyA.
  Chitobiose <=> N-Acetyl-D-glucosamine. Chitobiose + H2O <=> 2 N-Acetyl-D-glucosamine (R00022, EC 3.2.1.52). Catalysed by hexosaminidase: CK934_11370, CK934_18325, CK934_27200.
  Uroporphyrinogen I <=> Coproporphyrinogen I. Uroporphyrinogen I <=> Coproporphyrinogen I + 4 CO2 (R04972, EC 4.1.1.37). Catalysed by uroporphyrinogen decarboxylase: hemE.
  Heme <=> Heme O. Heme + H2O + trans,trans-Farnesyl diphosphate <=> Heme O + Diphosphate (R07411, EC 2.5.1.141). Catalysed by heme o synthase: cyoE (CK934_03590).
  Heme O <=> Heme A. Heme O + H2O + 2 Acceptor <=> Heme A + 2 Reduced acceptor (R07412, EC 1.17.99.9). Catalysed by heme a synthase: CK934_05380.
  Hydroxyproline <=> L-1-Pyrroline-3-hydroxy-5-carboxylate. Hydroxyproline + NAD+ <=> L-1-Pyrroline-3-hydroxy-5-carboxylate + NADH + H+ (R03291, EC 1.5.1.2). Catalysed by pyrroline-5-carboxylate reductase: proC.
  Hydroxyproline <=> L-1-Pyrroline-3-hydroxy-5-carboxylate. Hydroxyproline + NADP+ <=> L-1-Pyrroline-3-hydroxy-5-carboxylate + NADPH + H+ (R03293, EC 1.5.1.2). Catalysed by pyrroline-5-carboxylate reductase: proC.
  alpha-D-Ribose 1-phosphate <=> D-Ribose 5-phosphate (R01057, EC 5.4.2.2). Catalysed by phosphoglucomutase: CK934_14350.
  UMP <=> UTP. UTP + H2O <=> UMP + Diphosphate (R00662, EC 3.6.1.-). Catalysed by nucleoside triphosphate pyrophosphatase: maf.
  UMP <=> Uridine. UMP + H2O <=> Uridine + Orthophosphate (R00963, EC 3.1.3.5). Catalysed by 5'-nucleotidase: CK934_02435; 5'/3'-nucleotidase: CK934_00310.
  UMP <=> Uracil. UMP + Diphosphate <=> Uracil + 5-Phospho-alpha-D-ribose 1-diphosphate (R00966, EC 2.4.2.9). Catalysed by uracil phosphoribosyltransferase: CK934_07330; pyrimidine operon attenuation protein / uracil phosphoribosyltransferase: CK934_14340.
  Thiamin diphosphate <=> Thiamin monophosphate. Thiamin diphosphate + H2O <=> Thiamin monophosphate + Orthophosphate (R00615, EC 3.6.1.-). Catalysed by ribosome biogenesis GTPase / thiamine phosphate phosphatase: rsgA.
  Thiamin diphosphate <=> Thiamin triphosphate. Thiamin diphosphate + ADP <=> Thiamin triphosphate + AMP (R11319, EC 2.7.4.3). Catalysed by adenylate kinase: CK934_05365.
  1-Phosphatidyl-D-myo-inositol <=> Inositol 1-phosphate. 1-Phosphatidyl-D-myo-inositol + H2O <=> Inositol 1-phosphate + 1,2-Diacyl-sn-glycerol (R03332, EC 3.1.4.3, 4.6.1.13). Catalysed by phospholipase C: CK934_24720; 1-phosphatidylinositol phosphodiesterase: CK934_15710.
  Inositol 1-phosphate <=> myo-Inositol. Inositol 1-phosphate + H2O <=> myo-Inositol + Orthophosphate (R01185, EC 3.1.3.25). Catalysed by myo-inositol-1(or 4)-monophosphatase: CK934_06390.
  Menaquinone <=> Menaquinol. Menaquinone + H+ + NADH <=> Menaquinol + NAD+ (R02964, EC 1.6.5.2). Catalysed by NAD(P)H dehydrogenase (quinone): CK934_08545, CK934_26100.
  2-Polyprenyl-6-methoxy-1,4-benzoquinone <=> 2-Polyprenyl-3-methyl-6-methoxy-1,4-benzoquinone. 2-Polyprenyl-6-methoxy-1,4-benzoquinone + S-Adenosyl-L-methionine <=> 2-Polyprenyl-3-methyl-6-methoxy-1,4-benzoquinone + S-Adenosyl-L-homocysteine (R08774). Catalysed by demethylmenaquinone methyltransferase / 2-methoxy-6-polyprenyl-1,4-benzoquinol methylase: CK934_00460.
  Links Ubiquinol and Ubiquinone. 2 Ubiquinol + Oxygen + 4 H+ <=> 2 Ubiquinone + 2 H2O + 4 H+ (R11325, EC 7.1.1.7). Catalysed by cytochrome bd ubiquinol oxidase subunit I: CK934_02650; cytochrome bd ubiquinol oxidase subunit II: cydB (CK934_02655).
  meso-2,6-Diaminoheptanedioate <=> UDP-N-acetylmuramoyl-L-alanyl-gamma-D-glutamyl-meso-2,6-diaminopimelate. ATP + UDP-N-acetylmuramoyl-L-alanyl-D-glutamate + meso-2,6-Diaminoheptanedioate <=> ADP + Orthophosphate + UDP-N-acetylmuramoyl-L-alanyl-gamma-D-glutamyl-meso-2,6-diaminopimelate (R02788, EC 6.3.2.13). Catalysed by UDP-N-acetylmuramoyl-L-alanyl-D-glutamate--2,6-diaminopimelate ligase: CK934_29060.
  UDP-N-acetylmuramoyl-L-alanyl-gamma-D-glutamyl-meso-2,6-diaminopimelate <=> UDP-N-acetylmuramoyl-L-alanyl-D-glutamyl-6-carboxy-L-lysyl-D-alanyl-D-alanine. ATP + UDP-N-acetylmuramoyl-L-alanyl-gamma-D-glutamyl-meso-2,6-diaminopimelate + D-Alanyl-D-alanine <=> ADP + Orthophosphate + UDP-N-acetylmuramoyl-L-alanyl-D-glutamyl-6-carboxy-L-lysyl-D-alanyl-D-alanine (R04617, EC 6.3.2.10). Catalysed by Alr-MurF fusion protein: CK934_02450; UDP-N-acetylmuramoyl-tripeptide--D-alanyl-D-alanine ligase: CK934_02505.
  UDP-N-acetylmuramoyl-L-alanyl-D-glutamyl-6-carboxy-L-lysyl-D-alanyl-D-alanine <=> Undecaprenyl-diphospho-N-acetylmuramoyl-L-alanyl-D-glutamyl-meso-2,6-diaminopimeloyl-D-alanyl-D-alanine. UDP-N-acetylmuramoyl-L-alanyl-D-glutamyl-6-carboxy-L-lysyl-D-alanyl-D-alanine + di-trans,poly-cis-Undecaprenyl phosphate <=> UMP + Undecaprenyl-diphospho-N-acetylmuramoyl-L-alanyl-D-glutamyl-meso-2,6-diaminopimeloyl-D-alanyl-D-alanine (R05630, EC 2.7.8.13). Catalysed by phospho-N-acetylmuramoyl-pentapeptide-transferase: CK934_29065.
  Undecaprenyl-diphospho-N-acetylmuramoyl-L-alanyl-D-glutamyl-meso-2,6-diaminopimeloyl-D-alanyl-D-alanine <=> Undecaprenyl-diphospho-N-acetylmuramoyl-(N-acetylglucosamine)-L-alanyl-D-glutamyl-meso-2,6-diaminopimeloyl-D-alanyl-D-alanine. Undecaprenyl-diphospho-N-acetylmuramoyl-L-alanyl-D-glutamyl-meso-2,6-diaminopimeloyl-D-alanyl-D-alanine + UDP-N-acetyl-alpha-D-glucosamine <=> Undecaprenyl-diphospho-N-acetylmuramoyl-(N-acetylglucosamine)-L-alanyl-D-glutamyl-meso-2,6-diaminopimeloyl-D-alanyl-D-alanine + UDP (R05032, EC 2.4.1.227). Catalysed by UDP-N-acetylglucosamine--N-acetylmuramyl-(pentapeptide) pyrophosphoryl-undecaprenol N-acetylglucosamine transferase: murG (CK934_29080).
  Sucrose <=> D-Glucose + D-Fructose. Sucrose + H2O <=> D-Fructose + D-Glucose (R00801, EC 3.2.1.20). Catalysed by alpha-glucosidase: CK934_22495.
  alpha,alpha-Trehalose <=> D-Glucose. alpha,alpha-Trehalose + H2O <=> 2 D-Glucose (R00010, EC 3.2.1.28). Catalysed by alpha,alpha-trehalase: CK934_12310.
  UDP-glucose <=> alpha,alpha'-Trehalose 6-phosphate. UDP-glucose + alpha-D-Glucose 6-phosphate <=> UDP + alpha,alpha'-Trehalose 6-phosphate (R02737, EC 2.4.1.15). Catalysed by trehalose 6-phosphate synthase/phosphatase: CK934_18845.
  alpha,alpha'-Trehalose 6-phosphate <=> alpha,alpha-Trehalose. alpha,alpha'-Trehalose 6-phosphate + H2O <=> alpha,alpha-Trehalose + Orthophosphate (R02778, EC 3.1.3.12). Catalysed by trehalose 6-phosphate synthase/phosphatase: CK934_18845.
  Cellobiose <=> D-Glucose. Cellobiose + H2O <=> 2 D-Glucose (R00306, EC 3.2.1.21). Catalysed by beta-glucosidase: CK934_10845; beta-glucosidase: CK934_10975.
  Cellulose <=> Cellodextrin. Cellulose + H2O <=> Cellulose + Cellodextrin (R11307, EC 3.2.1.4). Catalysed by endoglucanase: CK934_03425, CK934_17930, CK934_25185.
  Cellodextrin <=> Cellobiose. Cellodextrin + (n-2) H2O <=> (n-2) D-Glucose + Cellobiose (R02887, EC 3.2.1.21). Catalysed by beta-glucosidase: CK934_10845; beta-glucosidase: CK934_10975.
  Cellodextrin <=> Cellobiose (R11308, EC 3.2.1.4). Catalysed by endoglucanase: CK934_03425, CK934_17930, CK934_25185.
  beta-D-Glucoside <=> D-Glucose. beta-D-Glucoside + H2O <=> D-Glucose + ROH (R03527, EC 3.2.1.21). Catalysed by beta-glucosidase: CK934_10845; beta-glucosidase: CK934_10975.
  D-Glucuronolactone <=> D-Glucarate. D-Glucuronolactone + NAD+ + 2 H2O <=> D-Glucarate + NADH + H+ (R02957, EC 1.2.1.3). Catalysed by aldehyde dehydrogenase (NAD+): CK934_01045, CK934_03185.
  3-Dehydro-L-gulonate <=> (4R,5S)-4,5,6-Trihydroxy-2,3-dioxohexanoate. 3-Dehydro-L-gulonate + NAD+ <=> (4R,5S)-4,5,6-Trihydroxy-2,3-dioxohexanoate + NADH + H+ (R02637, EC 1.1.1.130). Catalysed by 3-dehydro-L-gulonate 2-dehydrogenase: CK934_03855.
  3-Dehydro-L-gulonate <=> (4R,5S)-4,5,6-Trihydroxy-2,3-dioxohexanoate. 3-Dehydro-L-gulonate + NADP+ <=> (4R,5S)-4,5,6-Trihydroxy-2,3-dioxohexanoate + NADPH + H+ (R02639, EC 1.1.1.130). Catalysed by 3-dehydro-L-gulonate 2-dehydrogenase: CK934_03855.
  L-Arabinonate <=> 2-Dehydro-3-deoxy-L-arabinonate. L-Arabinonate <=> 2-Dehydro-3-deoxy-L-arabinonate + H2O (R02522, EC 4.2.1.25). Catalysed by L-arabonate dehydrase: CK934_14590.
  O-Succinyl-L-homoserine <=> L-Homocysteine. O-Succinyl-L-homoserine + Hydrogen sulfide <=> L-Homocysteine + Succinate (R01288, EC 2.5.1.-). Catalysed by O-succinylhomoserine sulfhydrylase: CK934_20205.
  Indole-3-acetaldehyde <=> Indole-3-acetate. Indole-3-acetaldehyde + NAD+ + H2O <=> Indole-3-acetate + NADH + H+ (R02678, EC 1.2.1.3). Catalysed by aldehyde dehydrogenase (NAD+): CK934_01045, CK934_03185.
  L-Formylkynurenine <=> Formylanthranilate. L-Formylkynurenine + H2O <=> Formylanthranilate + L-Alanine (R03936, EC 3.7.1.3). Catalysed by kynureninase: kynU.
  Anthranilate <=> L-Kynurenine. L-Kynurenine + H2O <=> Anthranilate + L-Alanine (R00987, EC 3.7.1.3). Catalysed by kynureninase: kynU.
  3-Hydroxyanthranilate <=> Cinnavalininate. 2 3-Hydroxyanthranilate + 4 Oxygen <=> Cinnavalininate + 2 Superoxide + 2 Hydrogen peroxide + 2 H+ (R02670, EC 1.11.1.21, 1.11.1.6). Catalysed by catalase: katE (CK934_08610), CK934_14450; catalase-peroxidase: katG.
  Nicotinate D-ribonucleotide <=> Nicotinate. Nicotinate D-ribonucleotide + Diphosphate + ADP + Orthophosphate <=> Nicotinate + 5-Phospho-alpha-D-ribose 1-diphosphate + ATP + H2O + H+ (R01724, EC 6.3.4.21). Catalysed by nicotinate phosphoribosyltransferase: pncB (CK934_19295).
  Nicotinate D-ribonucleotide <=> Nicotinate D-ribonucleoside. Nicotinate D-ribonucleotide + H2O <=> Nicotinate D-ribonucleoside + Orthophosphate (R03346, EC 3.1.3.5). Catalysed by 5'-nucleotidase: CK934_02435; 5'/3'-nucleotidase: CK934_00310.
  Nicotinate D-ribonucleoside <=> Nicotinate. Nicotinate D-ribonucleoside + Orthophosphate <=> Nicotinate + alpha-D-Ribose 1-phosphate + H+ (R02295, EC 2.4.2.1). Catalysed by purine-nucleoside phosphorylase: CK934_01555, CK934_27475.
  NAD+ <=> NADP+. ATP + NAD+ <=> ADP + NADP+ (R00104, EC 2.7.1.23). Catalysed by NAD+ kinase: CK934_06470.
  NAD+ <=> Nicotinamide. NAD+ + Histone N6-acetyl-L-lysine + H2O <=> Nicotinamide + Histone-L-lysine + O-Acetyl-ADP-ribose + H+ (R10633, EC 2.3.1.286). Catalysed by NAD-dependent protein deacetylase/lipoamidase: CK934_18760.
  NAD+ <=> Nicotinamide. NAD+ + Protein N6-acetyl-L-lysine + H2O <=> Nicotinamide + Protein lysine + O-Acetyl-ADP-ribose + H+ (R10634, EC 2.3.1.286). Catalysed by NAD-dependent protein deacetylase/lipoamidase: CK934_18760.
  NAD+ <=> NADP+. NADPH + NAD+ + H+ <=> NADP+ + NADH + H+ (R13176, EC 7.1.1.1). Catalysed by proton-translocating NAD(P)+ transhydrogenase subunit alpha: CK934_26745, CK934_26750; proton-translocating NAD(P)+ transhydrogenase subunit beta: CK934_26740.
  dGDP <=> dGTP. dGTP + Pyruvate <=> dGDP + Phosphoenolpyruvate (R01858, EC 2.7.1.40). Catalysed by pyruvate kinase: pyk.
  dGDP <=> dGMP. ATP + dGMP <=> ADP + dGDP (R02090, EC 2.7.4.8). Catalysed by guanylate kinase: CK934_06315.
  dCDP <=> dCMP. ATP + dCMP <=> ADP + dCDP (R01665, EC 2.7.4.25). Catalysed by CMP/dCMP kinase: CK934_27720.
  Links Enzyme N6-(lipoyl)lysine + 4-Methyl-2-oxopentanoate and [Dihydrolipoyllysine-residue (2-methylpropanoyl)transferase] S-(3-methylbutanoyl)dihydrolipoyllysine. 4-Methyl-2-oxopentanoate + Enzyme N6-(lipoyl)lysine <=> [Dihydrolipoyllysine-residue (2-methylpropanoyl)transferase] S-(3-methylbutanoyl)dihydrolipoyllysine + CO2 (R01702, EC 1.2.4.4). Catalysed by 2-oxoisovalerate dehydrogenase E1 component: CK934_05165, CK934_09445.
  L-Alanine <=> Pyruvate. L-Alanine + NAD+ + H2O <=> Pyruvate + Ammonia + NADH + H+ (R00396, EC 1.4.1.1). Catalysed by alanine dehydrogenase: CK934_07815.
  L-Alanine <=> D-Alanine (R00401, EC 5.1.1.1). Catalysed by Alr-MurF fusion protein: CK934_02450.
  2,3-Dihydroxytoluene <=> 2-Hydroxy-6-keto-2,4-heptadienoate. 2,3-Dihydroxytoluene + Oxygen <=> 2-Hydroxy-6-keto-2,4-heptadienoate (R04089, EC 1.13.11.2). Catalysed by catechol 2,3-dioxygenase: CK934_14430.
  Formate <=> Oxalate. Oxalate <=> Formate + CO2 (R00522, EC 4.1.1.2). Catalysed by oxalate decarboxylase: CK934_25735.
  Indole <=> L-Tryptophan. L-Serine + Indole <=> L-Tryptophan + H2O (R00674, EC 4.2.1.20). Catalysed by tryptophan synthase alpha chain: CK934_10900; tryptophan synthase beta chain: trpB.
  Pyridoxal phosphate <=> Pyridoxamine phosphate. Pyridoxamine phosphate + H2O + Oxygen <=> Pyridoxal phosphate + Ammonia + Hydrogen peroxide (R00277, EC 1.4.3.5). Catalysed by pyridoxamine 5'-phosphate oxidase: pdxH.
  D-Gluconic acid <=> D-Glucono-1,5-lactone. D-Glucono-1,5-lactone + H2O <=> D-Gluconic acid (R01519, EC 3.1.1.17). Catalysed by gluconolactonase: CK934_07015.
  D-Glucono-1,5-lactone <=> D-Glucose. D-Glucose + Quinone <=> D-Glucono-1,5-lactone + Hydroquinone (R00305, EC 1.1.5.9). Catalysed by glucose dehydrogenase: CK934_27805.
  D-Glucono-1,5-lactone <=> beta-D-Glucose. beta-D-Glucose + NAD+ <=> D-Glucono-1,5-lactone + NADH + H+ (R01520, EC 1.1.1.47). Catalysed by glucose 1-dehydrogenase: CK934_03845.
  D-Glucono-1,5-lactone <=> beta-D-Glucose. beta-D-Glucose + NADP+ <=> D-Glucono-1,5-lactone + NADPH + H+ (R01521, EC 1.1.1.47). Catalysed by glucose 1-dehydrogenase: CK934_03845.
  D-Glucono-1,5-lactone <=> D-Glucose. D-Glucose + Ubiquinone <=> D-Glucono-1,5-lactone + Ubiquinol (R06620, EC 1.1.5.2). Catalysed by quinoprotein glucose dehydrogenase: CK934_14595.
  D-Gluconic acid <=> 6-Phospho-D-gluconate. ATP + D-Gluconic acid <=> ADP + 6-Phospho-D-gluconate (R01737, EC 2.7.1.12). Catalysed by gluconokinase: CK934_05245.
  2-Dehydro-3-deoxy-D-gluconate <=> (4S)-4,6-Dihydroxy-2,5-dioxohexanoate. 2-Dehydro-3-deoxy-D-gluconate + NAD+ <=> (4S)-4,6-Dihydroxy-2,5-dioxohexanoate + NADH + H+ (R01542, EC 1.1.1.127). Catalysed by 2-dehydro-3-deoxy-D-gluconate 5-dehydrogenase: kduD (CK934_28190).
  Thymidine <=> dTMP. ATP + Thymidine <=> ADP + dTMP (R01567, EC 2.7.1.21). Catalysed by thymidine kinase: CK934_09350.
  dTTP <=> dTMP. dTTP + H2O <=> dTMP + Diphosphate (R11323, EC 3.6.1.-). Catalysed by nucleoside triphosphate pyrophosphatase: maf.
  Thymidine <=> dTMP. dTMP + H2O <=> Thymidine + Orthophosphate (R01569, EC 3.1.3.5). Catalysed by 5'-nucleotidase: CK934_02435; 5'/3'-nucleotidase: CK934_00310.
  7,8-Diaminononanoate <=> 8-Amino-7-(carboxyamino)nonanoate. 7,8-Diaminononanoate + CO2 <=> 8-Amino-7-(carboxyamino)nonanoate (R12933, EC 6.3.3.3). Catalysed by dethiobiotin synthetase: bioD.
  3-Hydroxypimeloyl-CoA <=> 3-Oxopimeloyl-CoA. 3-Hydroxypimeloyl-CoA + NAD+ <=> 3-Oxopimeloyl-CoA + NADH + H+ (R05305, EC 1.1.1.35). Catalysed by 3-hydroxyacyl-CoA dehydrogenase: CK934_00325, CK934_15445.
  3-Oxopimeloyl-CoA <=> Glutaryl-CoA. 3-Oxopimeloyl-CoA + CoA <=> Glutaryl-CoA + Acetyl-CoA (R05586, EC 2.3.1.16). Catalysed by acetyl-CoA acyltransferase: CK934_00520, CK934_15450.
  Biotin <=> Biotinyl-5'-AMP. ATP + Biotin <=> Diphosphate + Biotinyl-5'-AMP (R01074, EC 6.3.4.15). Catalysed by BirA family transcriptional regulator, biotin operon repressor / biotin---[acetyl-CoA-carboxylase] ligase: CK934_03270.
  Biotinyl-5'-AMP <=> Holo-[carboxylase]. Biotinyl-5'-AMP + Apo-[carboxylase] <=> AMP + Holo-[carboxylase] (R05145, EC 6.3.4.15). Catalysed by BirA family transcriptional regulator, biotin operon repressor / biotin---[acetyl-CoA-carboxylase] ligase: CK934_03270.
  Urea <=> HCO3-. Urea + 2 H2O <=> HCO3- + 2 Ammonia (R13420, EC 3.5.1.5). Catalysed by urease subunit alpha: ureC (CK934_20180); urease subunit gamma: ureA (CK934_20190).
  HCO3- <=> CO2. HCO3- + H+ <=> CO2 + H2O (R10092, EC 4.2.1.1). Catalysed by carbonic anhydrase: CK934_04995, CK934_13510, CK934_26930.
  Starch <=> alpha-D-Glucose. Starch + H2O <=> D-Glucose + Starch (R01790, EC 3.2.1.3). Catalysed by glucan 1,4-alpha-glucosidase: CK934_01235.
  Starch <=> Dextrin. Starch <=> Dextrin + Maltose (R02112, EC 3.2.1.1). Catalysed by alpha-amylase: CK934_04315.
  Maltodextrin <=> Maltose. Maltodextrin + H2O <=> Maltose (R11262, EC 3.2.1.1). Catalysed by alpha-amylase: CK934_04315.
  Maltose <=> D-Glucose. Maltose + H2O <=> 2 D-Glucose (R00028, EC 3.2.1.20). Catalysed by alpha-glucosidase: CK934_22495.
  Maltose <=> D-Glucose. Maltose + Orthophosphate <=> D-Glucose + beta-D-Glucose 1-phosphate (R01555, EC 2.4.1.8). Catalysed by maltose phosphorylase: CK934_18045.
  4a-Hydroxytetrahydrobiopterin <=> Dihydrobiopterin. 4a-Hydroxytetrahydrobiopterin <=> Dihydrobiopterin + H2O (R04734, EC 4.2.1.96). Catalysed by 4a-hydroxytetrahydrobiopterin dehydratase: CK934_06265.
  Tetrahydrobiopterin <=> 7,8-Dihydrobiopterin. Tetrahydrobiopterin + NADP+ <=> 7,8-Dihydrobiopterin + NADPH + H+ (R11765, EC 1.5.1.3). Catalysed by dihydrofolate reductase: CK934_12660, CK934_22385.
  O-Acetyl-L-serine <=> S-Sulfo-L-cysteine. O-Acetyl-L-serine + Thiosulfate <=> S-Sulfo-L-cysteine + Acetate (R03132, EC 2.5.1.144). Catalysed by S-sulfo-L-cysteine synthase (O-acetyl-L-serine-dependent): cysM (CK934_12705).
  Naringenin 7-O-beta-D-glucoside <=> Naringin. Naringin + H2O <=> Naringenin 7-O-beta-D-glucoside + beta-L-Rhamnose (R13064, EC 3.2.1.40). Catalysed by alpha-L-rhamnosidase: CK934_16365.
  Naringenin <=> Naringenin 7-O-beta-D-glucoside. Naringenin 7-O-beta-D-glucoside + H2O <=> Naringenin + beta-D-Glucose (R13081, EC 3.2.1.21). Catalysed by beta-glucosidase: CK934_10845; beta-glucosidase: CK934_10975.
  L-2,4-Diaminobutanoate <=> 1,3-Diaminopropane. L-2,4-Diaminobutanoate <=> 1,3-Diaminopropane + CO2 (R07650, EC 4.1.1.86). Catalysed by L-2,4-diaminobutyrate decarboxylase: CK934_15790.
  (S)-4-Hydroxymandelonitrile <=> Dhurrin. Dhurrin + H2O <=> (S)-4-Hydroxymandelonitrile + beta-D-Glucose (R10035, EC 3.2.1.21). Catalysed by beta-glucosidase: CK934_10845; beta-glucosidase: CK934_10975.
  N-Acylsphingosine <=> Glucosylceramide. Glucosylceramide + H2O <=> D-Glucose + N-Acylsphingosine (R01498, EC 3.2.1.45). Catalysed by glucosylceramidase: CK934_09940, CK934_22005.
  Reduced FMN <=> Prenylated FMNH2. Dimethylallyl phosphate + Reduced FMN <=> Prenylated FMNH2 + Orthophosphate (R11225, EC 2.5.1.129). Catalysed by flavin prenyltransferase: CK934_12970.
  S-(Hydroxymethyl)glutathione <=> S-Formylglutathione. S-(Hydroxymethyl)glutathione + NAD+ <=> S-Formylglutathione + NADH + H+ (R06983, EC 1.1.1.284). Catalysed by S-(hydroxymethyl)glutathione dehydrogenase / alcohol dehydrogenase: CK934_24115.
  Propanoate <=> Propanoyl-CoA. ATP + Propanoate + CoA <=> AMP + Diphosphate + Propanoyl-CoA (R00925, EC 6.2.1.1). Catalysed by acetyl-CoA synthetase: acs.
  D-Tagatose 6-phosphate <=> D-Tagatose 1,6-bisphosphate. D-Tagatose 6-phosphate + ATP <=> D-Tagatose 1,6-bisphosphate + ADP (R03236, EC 2.7.1.11). Catalysed by 6-phosphofructokinase 1: pfkA.
  D-Tagatose 6-phosphate <=> D-Tagatose 1,6-bisphosphate. CTP + D-Tagatose 6-phosphate <=> CDP + D-Tagatose 1,6-bisphosphate (R03237, EC 2.7.1.11). Catalysed by 6-phosphofructokinase 1: pfkA.
  D-Tagatose 6-phosphate <=> D-Tagatose 1,6-bisphosphate. UTP + D-Tagatose 6-phosphate <=> UDP + D-Tagatose 1,6-bisphosphate (R03238, EC 2.7.1.11). Catalysed by 6-phosphofructokinase 1: pfkA.
  D-Tagatose 6-phosphate <=> D-Tagatose 1,6-bisphosphate. ITP + D-Tagatose 6-phosphate <=> IDP + D-Tagatose 1,6-bisphosphate (R03239, EC 2.7.1.11). Catalysed by 6-phosphofructokinase 1: pfkA.
  myo-Inositol 4-phosphate <=> myo-Inositol. myo-Inositol 4-phosphate + H2O <=> myo-Inositol + Orthophosphate (R01186, EC 3.1.3.25). Catalysed by myo-inositol-1(or 4)-monophosphatase: CK934_06390.
  Agmatine <=> N-Carbamoylputrescine. Agmatine + H2O <=> N-Carbamoylputrescine + Ammonia (R01416, EC 3.5.3.12). Catalysed by agmatine deiminase: CK934_19580.
  4-Aminobutyraldehyde <=> 4-Aminobutanoate. 4-Aminobutyraldehyde + NADP+ + H2O <=> 4-Aminobutanoate + NADPH + H+ (R01986, EC 1.2.1.3). Catalysed by aldehyde dehydrogenase (NAD+): CK934_01045, CK934_03185.
  4-Aminobutyraldehyde <=> 4-Aminobutanoate. 4-Aminobutyraldehyde + NAD+ + H2O <=> 4-Aminobutanoate + NADH + H+ (R02549, EC 1.2.1.3). Catalysed by aldehyde dehydrogenase (NAD+): CK934_01045, CK934_03185.
  3,4-Dihydroxymandelaldehyde <=> 3,4-Dihydroxyphenylethyleneglycol. 3,4-Dihydroxyphenylethyleneglycol + NAD+ <=> 3,4-Dihydroxymandelaldehyde + NADH + H+ (R04880, EC 1.1.1.1). Catalysed by S-(hydroxymethyl)glutathione dehydrogenase / alcohol dehydrogenase: CK934_24115.
  L-Glutamate 5-semialdehyde <=> L-Glutamate. L-Glutamate 5-semialdehyde + NAD+ + H2O <=> L-Glutamate + NADH + H+ (R00245, EC 1.2.1.88). Catalysed by 1-pyrroline-5-carboxylate dehydrogenase: pruA.
  3'-Phosphoadenylyl sulfate <=> Adenylyl sulfate. 3'-Phosphoadenylyl sulfate + H2O <=> Adenylyl sulfate + Orthophosphate (R00508, EC 3.1.3.7). Catalysed by bifunctional oligoribonuclease and PAP phosphatase NrnA: CK934_18615.

Name of this pathway: Metabolic pathways - Chitinophaga sp. MD30
KEGG pathway chim01100
